Pentose and glucuronate interconversions in Enterococcus durans ERR2230121
Subsystem of AGORA2 Enterococcus durans ERR2230121, a genome-scale metabolic model of Enterococcus durans ERR2230121, version 2.01. It holds 5 reactions and 8 genes.

- L-arabinitol + Nicotinamide adenine dinucleotide phosphate <-> L-arabinose + proton + Nicotinamide adenine dinucleotide phosphate - reduced in the cytosol. L-arabinitol:NADP oxidoreductase (EC 1.1.1.21), encoded by ERR2230121.contigs.RAST.CDS.1272 or ERR2230121.contigs.RAST.CDS.1273.
- 2-Dehydro-3-deoxy-D-gluconate + ATP -> 2-Dehydro-3-deoxy-D-gluconate 6-phosphate + ADP + proton in the cytosol. 2-dehydro-3-deoxygluconokinase (EC 2.7.1.178, 2.7.1.45), encoded by ERR2230121.contigs.RAST.CDS.481 or ERR2230121.contigs.RAST.CDS.1418.
- D-glucuronate <-> D-Fructuronate in the cytosol. glucuronate isomerase (D-glucuronate) (EC 5.3.1.12), encoded by ERR2230121.contigs.RAST.CDS.2878 or ERR2230121.contigs.RAST.CDS.2877.
- D-Galacturonate <-> D-Tagaturonate in the cytosol. glucuronate isomerase (D-galacturonate) (EC 5.3.1.12), encoded by ERR2230121.contigs.RAST.CDS.2877 or ERR2230121.contigs.RAST.CDS.2878.
- D-Altronate + Nicotinamide adenine dinucleotide <-> proton + Nicotinamide adenine dinucleotide - reduced + D-Tagaturonate in the cytosol. tagaturonate reductase (EC 1.1.1.58), encoded by ERR2230121.contigs.RAST.CDS.2874 or ERR2230121.contigs.RAST.CDS.2875.